AGORA2 Staphylococcus aureus subsp aureus IS 3: Glycolysis/gluconeogenesis
Organism: Staphylococcus aureus subsp aureus IS 3
33 reactions and 33 genes.

- H2O + Salicin 6-phosphate → 2-(Hydroxymethyl)phenol + D-Glucose 6-phosphate in the cytosol. 6-phospho-beta-glucosidase (EC 3.2.1.86), encoded by IS3_RS11350. MetaNetX MNXR68225.
- D-Glucose 6-phosphate ⇌ beta-D-glucose 6-phosphate in the cytosol. alpha-D-Glucose 6-phosphate ketol-isomerase (EC 5.3.1.9), encoded by IS3_RS14505. MetaNetX MNXR69084.
- beta-D-glucose 6-phosphate ⇌ D-Fructose 6-phosphate in the cytosol. beta-D-Glucose 6-phosphate ketol-isomerase (EC 5.3.1.9), encoded by IS3_RS14505. MetaNetX MNXR82946.
- ATP + D-Fructose 6-phosphate → ADP + D-Fructose 1,6-bisphosphate + H+ in the cytosol. Phosphofructokinase (EC 2.7.1.11), encoded by 904775.3.885_22.peg. MetaNetX MNXR102507.
- D-Fructose 1,6-bisphosphate ⇌ Dihydroxyacetone phosphate + Glyceraldehyde 3-phosphate in the cytosol. Fructose-Bisphosphate Aldolase (EC 4.1.2.13), encoded by 904775.3.1048_5.peg or 904775.3.211_4.peg. Rhea 14732; KEGG R01068; MetaNetX MNXR99459.
- Dihydroxyacetone phosphate ⇌ Glyceraldehyde 3-phosphate in the cytosol. Triose-Phosphate Isomerase (EC 5.3.1.1), encoded by 904775.3.1657_45.peg. KEGG R01015; MetaNetX MNXR104918.
- Glyceraldehyde 3-phosphate + NAD+ + phosphate ⇌ 3-Phospho-D-glyceroyl phosphate + H+ + NADH in the cytosol. Glyceraldehyde-3-Phosphate Dehydrogenase (EC 1.2.1.12, 1.2.1.59), no gene assigned. Rhea 10303; KEGG R01061; MetaNetX MNXR100040.
- 3-Phospho-D-glyceroyl phosphate + H2O → 3-Phospho-D-glycerate + H+ + phosphate in the cytosol. Acylphosphatase (EC 3.6.1.7), encoded by IS3_RS05210. KEGG R01515; MetaNetX MNXR95410.
- 3-Phospho-D-glycerate + ATP ⇌ 3-Phospho-D-glyceroyl phosphate + ADP in the cytosol. Phosphoglycerate Kinase (EC 2.7.2.3), encoded by 904775.3.1658_30.peg. Rhea 14804; KEGG R01512; MetaNetX MNXR102538.
- Glyceraldehyde 3-phosphate + NADP+ + phosphate ⇌ 3-Phospho-D-glyceroyl phosphate + H+ + NADPH in the cytosol. D-Glyceraldehyde-3-phosphate:NADP+ oxidoreductase(phosphorylating) (EC 1.2.1.13, 1.2.1.59), encoded by 904775.3.2417_12.peg or 904775.3.874_15.peg. MetaNetX MNXR50925.
- D-Glycerate 2-phosphate ⇌ 3-Phospho-D-glycerate in the cytosol. Phosphoglycerate Mutase (EC 5.4.2.1, 5.4.2.11, 5.4.2.12), encoded by 904775.3.1656_34.peg or 904775.3.840_33.peg. Rhea 15904; KEGG R01518; MetaNetX MNXR102547.
- D-Fructose 1,6-bisphosphate + H2O → D-Fructose 6-phosphate + phosphate in the cytosol. Fructose-Bisphosphatase (EC 3.1.3.11), encoded by 904775.3.119_9.peg. MetaNetX MNXR99465.
- D-Glucose 6-phosphate ⇌ D-Fructose 6-phosphate in the cytosol. Glucose-6-Phosphate Isomerase (EC 5.3.1.9), encoded by 904775.3.2019_27.peg. MetaNetX MNXR102535.
- D-Glucose 1-phosphate ⇌ D-Glucose 6-phosphate in the cytosol. Phosphoglucomutase (EC 5.4.2.2, 5.4.2.5, 5.4.2.8), no gene assigned. KEGG R08639; MetaNetX MNXR102548.
- H2O + Salicin 6-phosphate → 2-(Hydroxymethyl)phenol + beta-D-glucose 6-phosphate in the cytosol. Salicin 6 phosphate glucohydrolase (EC 3.2.1.86), encoded by IS3_RS11350. MetaNetX MNXR54928.
- Arbutin 6-phosphate + H2O → D-Glucose 6-phosphate + Hydroquinone in the cytosol. Arbutin 6-phosphate glucohydrolase (EC 3.2.1.86), encoded by IS3_RS11350. MetaNetX MNXR80352.
- Arbutin 6-phosphate + H2O → beta-D-glucose 6-phosphate + Hydroquinone in the cytosol. Arbutin 6-phosphate glucohydrolase (EC 3.2.1.86), encoded by IS3_RS11350. MetaNetX MNXR79708.
- Ethanol + NAD+ ⇌ Acetaldehyde + H+ + NADH in the cytosol. alcohol dehydrogenase (ethanol) (EC 1.1.1.1, 1.1.1.71), encoded by IS3_RS16310 or IS3_RS14890. Rhea 25293; KEGG R00754; MetaNetX MNXR95725.
- Acetaldehyde + H2O + NAD+ → Acetate + 2 H+ + NADH in the cytosol. Aldehyde Dehydrogenase (Acetaldehyde, NAD) (EC 1.2.1.3, 1.2.1.5), encoded by IS3_RS16570 or IS3_RS09260. Rhea 25297; KEGG R00710; MetaNetX MNXR95749.
- Acetate + ATP + CoA → Acetyl-CoA + AMP + Diphosphate in the cytosol. Acetyl Coenzyme A Synthetase (EC 6.2.1.1), encoded by IS3_RS08575. Rhea 23179; KEGG R00235; MetaNetX MNXR95413.
- S-Acetyldihydrolipoamide + CoA ⇌ Acetyl-CoA + dihydrolipoamide in the cytosol. pyruvate dehydrogenase (dihydrolipoamide) reversible (EC 2.3.1.12), encoded by IS3_RS13830. MetaNetX MNXR55828.
- dihydrolipoamide + NAD+ → H+ + lipoamide + NADH in the cytosol. pyruvate dehydrogenase (dihydrolipoamide dehydrogenase) (EC 1.8.1.4), encoded by IS3_RS17270 or IS3_RS13825 or IS3_RS16250. MetaNetX MNXR55548.
- Acetaldehyde + Thiamine diphosphate ⇌ Hydroxy ethyl Thiamin diphosphate in the cytosol. Thiamin diphosphate carboxylase, encoded by IS3_RS15080. MetaNetX MNXR73687.
- D-Glyceraldehyde + H2O + NAD+ → D-glycerate + 2 H+ + NADH in the cytosol. aldehyde dehydrogenase D glyceraldehyde NAD, encoded by IS3_RS09260 or IS3_RS16570.
- 6-Phospho-beta-D-glucosyl-(1,4)-D-glucose + H2O → D-Glucose 6-phosphate + D-glucose in the cytosol. 6-phospho-beta-glucosidase (EC 3.2.1.86), encoded by IS3_RS11350. MetaNetX MNXR93692.
- beta D-glucose ⇌ D-glucose in the cytosol. aldose 1-epimerase (glucose), reversible (EC 5.1.3.3), encoded by IS3_RS07715. MetaNetX MNXR93728.
- ATP + D-glucose → ADP + D-Glucose 6-phosphate + H+ in the cytosol. Hexokinase (D-Glucose:ATP) (EC 2.7.1.1, 2.7.1.2), encoded by IS3_RS17410. Rhea 17828; KEGG R00299; MetaNetX MNXR100612.
- D-Glycerate 2-phosphate ⇌ H2O + Phosphoenolpyruvate in the cytosol. Enolase (EC 4.2.1.11), encoded by 904775.3.1655_3.peg. Rhea 10167; KEGG R00658; MetaNetX MNXR97932.
- ADP + H+ + Phosphoenolpyruvate → ATP + Pyruvate in the cytosol. Pyruvate Kinase (EC 2.7.1.40), encoded by 904775.3.884_36.peg. Rhea 18160; KEGG R00200; MetaNetX MNXR103371.
- L-lactate + NAD+ ⇌ H+ + NADH + Pyruvate in the cytosol. L-Lactate Dehydrogenase (EC 1.1.1.27), encoded by IS3_RS04700 or IS3_RS11485. Rhea 23447; KEGG R00703; MetaNetX MNXR101040.
- ATP + D-Fructose 1-phosphate → ADP + D-Fructose 1,6-bisphosphate + H+ in the cytosol. fructose-1-phosphate kinase (EC 2.7.1.56), encoded by IS3_RS13540 and IS3_RS13025. MetaNetX MNXR2301.
- ATP + beta D-glucose → ADP + beta-D-glucose 6-phosphate + H+ in the cytosol. ATPD-glucose 6-phosphotransferase (EC 2.7.1.1), encoded by IS3_RS17410. MetaNetX MNXR5673.
- ATP + D-Tagatose 6-phosphate → ADP + H+ + D-Tagatose 1,6-biphosphate in the cytosol. Phosphofructokinase (EC 2.7.1.11), encoded by (IS3_RS13540 and IS3_RS13025) or IS3_RS08380. MetaNetX MNXR4173.